EMBL GEMs Kocuria indica NIO 1021: Inorganic Ion Transport and Metabolism
Organism: Kocuria indica NIO 1021
33 reactions and 17 genes.
The model file names no subsystems; reactions are grouped by the subsystem or pathway that their identifiers have in BiGG, VMH, KEGG or MetaCyc, so a group may be only a fragment of its pathway.

1. Copper (Cu+2) ABC transporter (periplasm), EC 3.6.3.4
   ATP [cytosol] + Cu2+ [cytosol] + H2O [cytosol] => ADP [cytosol] + H+ [cytosol] + Phosphate [cytosol] + Cu2+ [periplasm]
   Genes: WP_047692696.1 or WP_085107188.1

2. Glycosyl transferase
   Enterochelin + UDPglucose => H+ + UDP + Enterobactin monoglycosylated  (cytosol)

3. Glycosyl transferase
   UDPglucose + Enterobactin monoglycosylated => H+ + UDP + Salmochelin-S4  (cytosol)

4. FMNH2-dependent monooxygenase (methanesulfonate), EC 1.14.14.5
   Reduced FMN + Methanesulfonate + O2 => Formaldehyde + FMN + H+ + H2O + Sulfite  (cytosol)
   Genes: WP_085106779.1

5. FMNH2-dependent monooxygenase (butanesulfonate), EC 1.14.14.5
   Butanesulfonate + Reduced FMN + O2 => Butanal + FMN + H+ + H2O + Sulfite  (cytosol)
   Genes: WP_085106779.1

6. Iron (II) transport in via proton symport (periplasm)
   Fe2+ [periplasm] + H+ [periplasm] => Fe2+ [cytosol] + H+ [cytosol]
   Genes: WP_085107058.1

7. Ferroxidase, EC 1.16.3.1
   4 Fe2+ + 4 H+ + O2 => 4 Fe3+ + 2 H2O  (periplasm)
   Genes: WP_085107285.1 or WP_085107353.1

8. Mercury (Hg+2) ABC transporter (periplasm)
   ATP [cytosol] + H2O [cytosol] + Hg2+ [cytosol] => ADP [cytosol] + H+ [cytosol] + Phosphate [cytosol] + Hg2+ [periplasm]
   Genes: WP_047692696.1 or WP_085107188.1

9. Magnesium (Mg+2) ABC transporter (ubtake, periplasm), EC 3.6.3.2
   ATP [cytosol] + H2O [cytosol] + Magnesium [periplasm] => ADP [cytosol] + H+ [cytosol] + Magnesium [cytosol] + Phosphate [cytosol]
   Genes: WP_064846075.1

10. Sodium proton antiporter (H:NA is 2) (periplasm)
   Sodium [cytosol] + 2 H+ [periplasm] => 2 H+ [cytosol] + Sodium [periplasm]
   Genes: WP_085106946.1

11. Sodium transport out via proton antiport (cytoplasm to periplasm)
   Sodium [cytosol] + H+ [periplasm] => H+ [cytosol] + Sodium [periplasm]
   Genes: WP_085106166.1

12. Ammonia reversible transport (periplasm)
   Ammonium [periplasm] <=> Ammonium [cytosol]
   Genes: none (spontaneous)

13. Nickle (Ni+2) ABC transporter (periplasm), EC 3.6.3.24
   ATP [cytosol] + H2O [cytosol] + Nickel [cytosol] => ADP [cytosol] + H+ [cytosol] + Phosphate [cytosol] + Nickel [periplasm]
   Genes: WP_047692696.1 or WP_085107188.1

14. Nickle (Ni+2) transport out via proton antiport (periplasm)
   Nickel [cytosol] + H+ [periplasm] => H+ [cytosol] + Nickel [periplasm]
   Genes: WP_019311266.1 or WP_085106452.1

15. Nitrite transport in via proton symport, reversible (periplasm)
   H+ [periplasm] + Nitrite [periplasm] <=> H+ [cytosol] + Nitrite [cytosol]
   Genes: WP_085108017.1

16. NO transport (diffusion)
   Nitric oxide [periplasm] <=> Nitric oxide [cytosol]
   Genes: none (spontaneous)

17. O2 transport via diffusion (periplasm)
   O2 [periplasm] <=> O2 [cytosol]
   Genes: none (spontaneous)

18. Salmochelin S4 Fe III transport via ABC system periplasm
   ATP [cytosol] + H2O [cytosol] + Salmochelin-S4-Fe-III [periplasm] => ADP [cytosol] + H+ [cytosol] + Phosphate [cytosol] + Salmochelin-S4-Fe-III [cytosol]

19. Salmochelin S4 Fe III reduction Fe III unloading
   FADH2 + 2 Salmochelin-S4-Fe-III => FAD + 2 Fe2+ + 2 H+ + 2 Salmochelin-S4  (cytosol)

20. Salmochelin S4 transport secretion periplasm
   H+ [periplasm] + Salmochelin-S4 [periplasm] => H+ [cytosol] + Salmochelin-S4 [extracellular space]

21. Cadmium (Cd+2) ABC transporter (periplasm), EC 3.6.3.46
   ATP [cytosol] + Cadmium [cytosol] + H2O [cytosol] => ADP [cytosol] + H+ [cytosol] + Phosphate [cytosol] + Cadmium [periplasm]
   Genes: WP_047692696.1 or WP_085107188.1

22. Cadmium (+2) transport in via permease (no H+)
   Cadmium [periplasm] => Cadmium [cytosol]

23. Cadmium (Cd+2) transport out via proton antiport (periplasm)
   Cadmium [cytosol] + H+ [periplasm] => H+ [cytosol] + Cadmium [periplasm]
   Genes: WP_019311266.1 or WP_085106452.1

24. Cobalt (Co+2) ABC transporter (periplasm)
   ATP [cytosol] + Co2+ [cytosol] + H2O [cytosol] => ADP [cytosol] + H+ [cytosol] + Phosphate [cytosol] + Co2+ [periplasm]
   Genes: WP_047692696.1 or WP_085107188.1

25. Cobalt II transport via ABC system periplasm I
   ATP [cytosol] + H2O [cytosol] + Co2+ [periplasm] => ADP [cytosol] + Co2+ [cytosol] + H+ [cytosol] + Phosphate [cytosol]

26. Cobalt (Co+2) transport out via proton antiport (periplasm)
   Co2+ [cytosol] + H+ [periplasm] => H+ [cytosol] + Co2+ [periplasm]
   Genes: WP_019311266.1 or WP_085106452.1

27. Potassium transport in via proton symport (periplasm)
   H+ [periplasm] + Potassium [periplasm] => H+ [cytosol] + Potassium [cytosol]
   Genes: WP_085105963.1 or WP_085108482.1

28. Potassium transport out via proton antiport (periplasm)
   Potassium [cytosol] + H+ [periplasm] => H+ [cytosol] + Potassium [periplasm]
   Genes: WP_085106166.1

29. Manganese (Mn+2) transport out via proton antiport (periplasm)
   Mn2+ [cytosol] + H+ [periplasm] => H+ [cytosol] + Mn2+ [periplasm]
   Genes: WP_019311266.1 or WP_085106452.1

30. Manganese Mn2 transport via ABC system periplasm, EC 3.6.3.35
   ATP [cytosol] + H2O [cytosol] + Mn2+ [periplasm] => ADP [cytosol] + H+ [cytosol] + Mn2+ [cytosol] + Phosphate [cytosol]
   Genes: WP_085106362.1 and WP_085106364.1 and WP_085106373.1

31. Zinc (Zn+2) ABC transporter, efflux (periplasm), EC 3.6.3.5
   ATP [cytosol] + H2O [cytosol] + Zinc [cytosol] => ADP [cytosol] + H+ [cytosol] + Phosphate [cytosol] + Zinc [periplasm]
   Genes: WP_047692696.1 or WP_085107188.1

32. Zinc (Zn+2) transport via ABC system (periplasm), EC 3.6.3.5
   ATP [cytosol] + H2O [cytosol] + Zinc [periplasm] => ADP [cytosol] + H+ [cytosol] + Phosphate [cytosol] + Zinc [cytosol]
   Genes: WP_085106362.1 and WP_085106364.1 and WP_085106373.1

33. Zinc (Zn+2) transport out via proton antiport (periplasm)
   Zinc [cytosol] + H+ [periplasm] => H+ [cytosol] + Zinc [periplasm]
   Genes: WP_019311266.1 or WP_085106452.1